Tryptophan metabolism in Bacillus mycoides DSM 2048
Subsystem of AGORA2 Bacillus mycoides DSM 2048, a genome-scale metabolic model of Bacillus mycoides DSM 2048, version 2.01. It holds 14 reactions and 23 genes.

- 2 Acetyl-CoA <-> Acetoacetyl-CoA + CoA in the cytosol. Acetyl Coenzyme A C-Acetyltransferase (EC 2.3.1.9), encoded by g.2087.peg.5396 or (g.2087.peg.4842 or g.2087.peg.3273 or g.2087.peg.3084) or (g.2087.peg.4842 or g.2087.peg.3084 or g.2087.peg.3273).
- chorismate + L-glutamine -> anthranilate + L-glutamate + H+ + Pyruvate in the cytosol. anthranilate synthase (EC 4.1.3.27), encoded by 526997.3.1526_1.peg or 526997.3.1527_2.peg.
- anthranilate + 5-Phospho-alpha-D-ribose 1-diphosphate -> Diphosphate + N-(5-Phospho-D-ribosyl)anthranilate in the cytosol. anthranilate phosphoribosyltransferase (EC 2.4.2.18), encoded by 526997.3.1528_5.peg.
- N-(5-Phospho-D-ribosyl)anthranilate <-> 1-(2-Carboxyphenylamino)-1-deoxy-D-ribulose 5-phosphate in the cytosol. phosphoribosylanthranilate isomerase (EC 5.3.1.24), encoded by 526997.3.1530_6.peg.
- 1-(2-Carboxyphenylamino)-1-deoxy-D-ribulose 5-phosphate + H+ -> C-(3-Indolyl)-glycerol 3-phosphate + CO2 + H2O in the cytosol. indole-3-glycerol-phosphate synthase (EC 4.1.1.48), encoded by 526997.3.1529_9.peg.
- C-(3-Indolyl)-glycerol 3-phosphate + L-serine -> Glyceraldehyde 3-phosphate + H2O + L-tryptophan in the cytosol. tryptophan synthase (indoleglycerol phosphate) (EC 4.2.1.20), encoded by 526997.3.1531_11.peg or 526997.3.1532_10.peg.
- O2 + L-tryptophan -> CO2 + H2O + Indole-3-acetamide in the cytosol. Tryptophan 2-monooxygenase (EC 1.13.12.3), encoded by g.2087.peg.1682 or g.2087.peg.1917.
- O2 + L-tryptophan -> N-formyl-L-kynurenine in the cytosol. L-Tryptophan:Oxygen 2, 3-Oxidoreductase (Decyclizing) (EC 1.13.11.11, 1.13.11.52), encoded by g.2087.peg.2276 or g.2087.peg.2276.
- N-formyl-L-kynurenine + H2O -> L-kynurenine + Formate + H+ in the cytosol. N-Formyl-L-Kynurenine Amidohydrolase (EC 3.5.1.9), encoded by g.2087.peg.4605 or g.2087.peg.2226.
- 2-Oxoglutarate + L-tryptophan <-> L-glutamate + Indolepyruvate in the cytosol. tryptophan transaminase (EC 2.6.1.27), encoded by 526997.3.peg.1822 or 526997.3.peg.3202.
- C-(3-Indolyl)-glycerol 3-phosphate -> Glyceraldehyde 3-phosphate + Indole in the cytosol. tryptophan synthase (indoleglycerol phosphate) (EC 4.1.2.8, 4.2.1.20), encoded by 526997.3.peg.1531 or 526997.3.peg.1532.
- Indole + L-serine -> H2O + L-tryptophan in the cytosol. tryptophan synthase (indole) (EC 4.2.1.122, 4.2.1.20), encoded by 526997.3.peg.1531 or 526997.3.peg.1532.
- chorismate + Ammonium -> anthranilate + H2O + H+ + Pyruvate in the cytosol. anthranilate synthase 2 (EC 4.1.3.27), encoded by 526997.3.peg.1526 or 526997.3.peg.1527.
- H2O + 3-hydroxy-L-kynurenine -> 3-hydroxyanthranilate + L-alanine in the cytosol. 3-Hydroxy-L-Kynurenine Hydrolase (EC 3.7.1.3), encoded by g.2087.peg.2864.

Genes: g.2087.peg.5396, g.2087.peg.4842, g.2087.peg.3273, g.2087.peg.3084, 526997.3.1528_5.peg, 526997.3.1526_1.peg, 526997.3.1527_2.peg, 526997.3.peg.1526, 526997.3.peg.1527, g.2087.peg.4605, g.2087.peg.2226, g.2087.peg.2864, 526997.3.1529_9.peg, g.2087.peg.1682, g.2087.peg.1917, 526997.3.1530_6.peg, g.2087.peg.2276, 526997.3.1531_11.peg, 526997.3.1532_10.peg, 526997.3.peg.1531, 526997.3.peg.1532, 526997.3.peg.1822, 526997.3.peg.3202